A KEGG organism pathway
Organism: Asticcacaulis sp. MM231 (Prokaryotes > Bacteria > Alphaproteobacteria > Asticcacaulis)
The steps and any description are KEGG's general ones. This genome's genes are matched to them by orthology.
Only part of this genome's gene assignments is listed here.

Genes:
* ligA (MMA231_00863): DNA ligase (NAD+) [K01972; EC 6.5.1.2]
* dnaC (MMA231_01762): replicative DNA helicase [K02314; EC 5.6.2.3]
* dnaG (MMA231_00507): DNA primase [K02316; EC 2.7.7.101]
* polA_1 (MMA231_00524): DNA polymerase I [K02335; EC 2.7.7.7]
* dnaE1 (MMA231_01994): DNA polymerase III subunit alpha [K02337; EC 2.7.7.7]
* dnaN (MMA231_00002): DNA polymerase III subunit beta [K02338; EC 2.7.7.7]
* MMA231_01785: hypothetical protein [K02339; EC 2.7.7.7]
* dinG_1 (MMA231_00169): DNA polymerase III subunit epsilon [K02342; EC 2.7.7.7]
* dinG_4 (MMA231_00864): DNA polymerase III subunit epsilon [K02342; EC 2.7.7.7]
* ruvB_1 (MMA231_00757): DNA polymerase III subunit gamma/tau [K02343; EC 2.7.7.7]
* ssb (MMA231_01724): single-strand DNA-binding protein [K03111]
* rnhA (MMA231_02408): ribonuclease HI [K03469; EC 3.1.26.4]
* rnhB (MMA231_02380): ribonuclease HII [K03470; EC 3.1.26.4]

Name of this pathway: DNA replication - Asticcacaulis sp. MM231
KEGG pathway astm03030
Class: Genetic Information Processing > Replication and repair

A complex network of interacting proteins and enzymes is required for DNA replication. Generally, DNA replication follows a multistep enzymatic pathway. At the DNA replication fork, a DNA helicase (DnaB or MCM complex) precedes the DNA synthetic machinery and unwinds the duplex parental DNA in cooperation with the SSB or RPA. On the leading strand, replication occurs continuously in a 5 to 3 direction, whereas on the lagging strand, DNA replication occurs discontinuously by synthesis and joining of short Okazaki fragments. In prokaryotes, the leading strand replication apparatus consists of a DNA polymerase (pol III core), a sliding clamp (beta), and a clamp loader (gamma delta complex). The DNA primase (DnaG) is needed to form RNA primers. Normally, during replication of the lagging-strand DNA template, an RNA primer is removed either by an RNase H or by the 5 to 3 exonuclease activity of DNA pol I, and the DNA ligase joins the Okazaki fragments. In eukaryotes, three DNA polymerases (alpha, delta, and epsilon) have been identified. DNA primase forms a permanent complex with DNA polymerase alpha. PCNA and RFC function as a clamp and a clamp loader. FEN 1 and RNase H1 remove the RNA from the Okazaki fragments and DNA ligase I joins the DNA.
